Cardiolipin Biosynthesis CL(a-13:0/i-19:0/a-15:0/a-21:0) (SMP0047553, PW048459)

Organism: Homo sapiens
Category: Disease

Reactions:
1. NADH + Dihydroxyacetone phosphate + Hydrogen Ion => NAD + Glycerol 3-phosphate; enzyme: Glycerol-3-phosphate dehydrogenase [NAD(+)], cytoplasmic (GPD1)
2. Anteisotridecanoyl-CoA + Glycerol 3-phosphate => Coenzyme A + LPA(a-13:0/0:0); enzyme: Glycerol-3-phosphate acyltransferase 1, mitochondrial (GPAM)
3. LPA(a-13:0/0:0) + Isononadecanoyl-CoA => Coenzyme A + PA(a-13:0/i-19:0); enzyme: 1-acyl-sn-glycerol-3-phosphate acyltransferase epsilon (AGPAT5)
4. Cytidine triphosphate + PA(a-13:0/i-19:0) => CDP-DG(a-13:0/i-19:0) + Pyrophosphate; enzyme: Phosphatidate cytidylyltransferase 2 (CDS2); EC 2.7.7.41
5. CDP-DG(a-13:0/i-19:0) + Glycerol 3-phosphate => Cytidine monophosphate + PGP(a-13:0/i-19:0); enzyme: CDP-diacylglycerol--glycerol-3-phosphate 3-phosphatidyltransferase, mitochondrial (PGS1); EC 2.7.8.5
6. Water + PGP(a-13:0/i-19:0) => PG(a-13:0/i-19:0) + Phosphate; enzyme: Phosphatidylglycerophosphatase and protein-tyrosine phosphatase 1 (PTPMT1)
7. PG(a-13:0/i-19:0) + CDP-DG(a-15:0/a-21:0) => Cytidine monophosphate + CL(a-13:0/i-19:0/a-15:0/a-21:0); enzyme: Cardiolipin synthase (CRLS1)

Linked pathways:
Glycolysis via Dihydroxyacetone phosphate

Proteins:
Phosphatidate cytidylyltransferase 2 (CDS2, O95674); Cardiolipin synthase (CRLS1, Q9UJA2); CDP-diacylglycerol--glycerol-3-phosphate 3-phosphatidyltransferase, mitochondrial (PGS1, Q32NB8); Glycerol-3-phosphate acyltransferase 1, mitochondrial (GPAM, Q9HCL2); Glycerol-3-phosphate dehydrogenase [NAD(+)], cytoplasmic (GPD1, P21695); Phosphatidylglycerophosphatase and protein-tyrosine phosphatase 1 (PTPMT1, Q8WUK0); 1-acyl-sn-glycerol-3-phosphate acyltransferase epsilon (AGPAT5, Q9NUQ2)

Metabolites:
Anteisotridecanoyl-CoA; CDP-DG(a-13:0/i-19:0); CDP-DG(a-15:0/a-21:0); CL(a-13:0/i-19:0/a-15:0/a-21:0); Coenzyme A; Cytidine monophosphate; Cytidine triphosphate; Dihydroxyacetone phosphate; Glycerol 3-phosphate; Hydrogen Ion; Isononadecanoyl-CoA; LPA(a-13:0/0:0); NAD; NADH; PA(a-13:0/i-19:0); PG(a-13:0/i-19:0); PGP(a-13:0/i-19:0); Phosphate; Pyrophosphate; Water

Description:
Cardiolipin (CL) is an important component of the inner mitochondrial membrane where it constitutes about 20% of the total lipid composition. It is essential for the optimal function of numerous enzymes that are involved in mitochondrial energy metabolism. (Wikipedia) Cardiolipin biosynthesis occurs mainly in the mitochondria, but there also exists an alternative synthesis route for CDP-diacylglycerol that takes place in the endoplasmic reticulum. This second route may supplement this pathway. All membrane-localized enzymes are coloured dark green in the image. First, dihydroxyacetone phosphate (or glycerone phosphate) from glycolysis is used by the cytosolic enzyme glycerol-3-phosphate dehydrogenase [NAD(+)] to synthesize sn-glycerol 3-phosphate. Second, the mitochondrial outer membrane enzyme glycerol-3-phosphate acyltransferase esterifies an acyl-group to the sn-1 position of sn-glycerol 3-phosphate to form 1-acyl-sn-glycerol 3-phosphate (lysophosphatidic acid or LPA). Third, the enzyme 1-acyl-sn-glycerol-3-phosphate acyltransferase converts LPA into phosphatidic acid (PA or 1,2-diacyl-sn-glycerol 3-phosphate) by esterifying an acyl-group to the sn-2 position of the glycerol backbone. PA is then transferred to the inner mitochondrial membrane to continue cardiolipin synthesis. Fourth, magnesium-dependent phosphatidate cytidylyltransferase catalyzes the conversion of PA into CDP-diacylglycerol. Fifth, CDP-diacylglycerol--glycerol-3-phosphate 3-phosphatidyltransferase synthesizes phosphatidylglycerophosphate (PGP). Sixth, phosphatidylglycerophosphatase and protein-tyrosine phosphatase dephosphorylates PGP to form phosphatidylglycerol (PG). Last, cardiolipin synthase catalyzes the synthesis of cardiolipin by transferring a phosphatidyl group from a second CDP-diacylglycerol to PG. It requires a divalent metal cation cofactor. Newly synthesized cardiolipins undergo remodeling, a process carried out by the enzyme tafazzin. A mutated tafazzin gene disrupts this post-synthetic remodeling and causes Barth syndrome (BTHS), an X-linked human disease (PMID: 16973164). BTHS patients seem to lack acyl specificity and consequently, many potential cardiolipin species can exist (PMID: 16226238).

References:
PMID 16678169, PMID 21173190, PMID 22409430, PMID 18238778, PMID 16460752, PMID 24549054, PMID 7772607, PMID 14702039, PMID 17974005